AGORA2 Streptococcus salivarius M18: Pyrimidine catabolism
Organism: Streptococcus salivarius M18
11 reactions and 17 genes.

reaction | equation | compartment | EC | gene rule | PMID
ATP:2-deoxy-5-hydroxymethylcytidine-5-diphosphate phosphotransferase | 2-Deoxy-5-hydroxymethylcytidine-5-diphosphate + ATP <=> 2-Deoxy-5-hydroxymethylcytidine-5-triphosphate + ADP | cytosol | - | WP_004182445.1 | -
dCMP deaminase irreversible | dCMP + H2O + H+ => dUMP + Ammonium | cytosol | - | SSALIVM18_RS08750 | -
dCTP aminohydrolase (dUMP-forming) | dCTP + 2 H2O => dUMP + Ammonium + Diphosphate | cytosol | - | WP_004182397.1 or SSALIVM18_RS04125 or WP_004182315.1 | -
Deoxycytidine Deaminase | Deoxycytidine + H2O + H+ => Deoxyuridine + Ammonium | cytosol | 3.5.4.5 | (WP_004182397.1 or SSALIVM18_RS04125 or WP_004182315.1) or SSALIVM18_RS06845 | -
NAD dependent dihydoorotic acid dehydrogenase | (S)-dihydroorotate + NAD+ => H+ + NADH + Orotate | cytosol | - | 1074494.5.874_10.peg | -
DUTP Diphosphatase | dUTP + H2O => dUMP + H+ + Diphosphate | cytosol | 3.6.1.-, 3.6.1.23, 3.6.1.9 | (SSALIVM18_RS09255 or WP_002886985.1) or (WP_002883622.1 or SSALIVM18_RS00940) | -
5, 6-Dihydrouracil:NAD+ Oxidoreductase | 5,6-dihydrouracil + NAD+ => H+ + NADH + uracil | cytosol | 1.3.1.1 | SSALIVM18_RS06700 or WP_004182916.1 | -
Pyrimidine-Nucleoside Phosphorylase (Uracil) | phosphate + Uridine <=> alpha-D-Ribose 1-phosphate + uracil | cytosol | 2.4.2.2, 2.4.2.3 | (SSALIVM18_RS04115 or WP_004182395.1) or (SSALIVM18_RS07150 or SSALIVM18_RS04650) | -
pyrimidine nucleoside phosphorylase cytosine | cytosine + alpha-D-Ribose 1-phosphate <=> Cytidine + phosphate | cytosol | 2.4.2.2 | WP_004182395.1 or SSALIVM18_RS04115 | -
Cytidine Deaminase | Cytidine + H2O + H+ => Ammonium + Uridine | cytosol | 3.5.4.5 | (WP_004182315.1 or WP_004182397.1 or SSALIVM18_RS04125) or SSALIVM18_RS06845 | -
5, 6-Dihydrothymine:NAD+ Oxidoreductase | H+ + NADH + Thymine => 5,6-dihydrothymine + NAD+ | cytosol | 1.3.1.1 | WP_004182916.1 or SSALIVM18_RS06700 | -

Genes: WP_004182445.1, WP_004182315.1, WP_004182397.1, SSALIVM18_RS04125, SSALIVM18_RS06845, SSALIVM18_RS08750, 1074494.5.874_10.peg, SSALIVM18_RS09255, WP_002886985.1, WP_002883622.1, SSALIVM18_RS00940, WP_004182395.1, SSALIVM18_RS04115, SSALIVM18_RS07150, SSALIVM18_RS04650, SSALIVM18_RS06700, WP_004182916.1